One subsystem of damyloliticus (SophiaSantos/DesignOptimizationMicrobialCommunities), a genome-scale metabolic model of an organism or community that the file does not name: 5 reactions.
The model file names no subsystems; reactions are grouped by the subsystem or pathway that their identifiers have in BiGG, VMH, KEGG or MetaCyc, so a group may be only a fragment of its pathway.

- 4 UDP-glucose <=> 4 UDP + Cellulose in the cytoplasmic. 4 UDP-glucose <=> 4 UDP + Cellulose, no gene assigned.
- D-Glucose 1-phosphate + ATP => Diphosphate + ADP-glucose in the cytoplasmic. ATP + D-Glucose 1-phosphate => Diphosphate + ADP-glucose, no gene assigned.
- 3 ADP-glucose => Amylose + 3 ADP in the cytoplasmic. 3 ADP-glucose => 3 ADP + Amylose, no gene assigned.
- 2 Amylose + 2 D-Glucose <=> 2 H2O + Starch in the cytoplasmic. 2 D-Glucose + 2 Amylose <=> 2 H2O + Starch, no gene assigned.
- 5 Orthophosphate + Starch => Amylose + 5 D-Glucose 1-phosphate in the cytoplasmic. 5 Orthophosphate + Starch => 5 D-Glucose 1-phosphate + Amylose, no gene assigned.

Subsystem: Starch and sucrose metabolism